A KEGG organism pathway
Organism: Coniophora puteana (Eukaryotes > Fungi > Basidiomycetes > Agaricomycetes) (part 5 of 9)
The steps and any description are KEGG's general ones. This genome's genes are matched to them by orthology.

Reaction sequence 74 (genes listed for only part of it)
Step 1: 1-Phosphatidyl-D-myo-inositol <=> 1-Phosphatidyl-1D-myo-inositol 4-phosphate. ATP + 1-Phosphatidyl-D-myo-inositol <=> ADP + 1-Phosphatidyl-1D-myo-inositol 4-phosphate (R03361, EC 2.7.1.67). Catalysed by phosphatidylinositol 4-kinase A: CONPUDRAFT_117099; phosphatidylinositol 4-kinase type 2: CONPUDRAFT_52541; phosphatidylinositol 4-kinase B: CONPUDRAFT_87663.
Step 2: 1-Phosphatidyl-1D-myo-inositol 4-phosphate <=> 1-Phosphatidyl-D-myo-inositol 4,5-bisphosphate. ATP + 1-Phosphatidyl-1D-myo-inositol 4-phosphate <=> ADP + 1-Phosphatidyl-D-myo-inositol 4,5-bisphosphate (R03469, EC 2.7.1.68). Catalysed by 1-phosphatidylinositol-4-phosphate 5-kinase: CONPUDRAFT_108015.
Step 3: 1-Phosphatidyl-D-myo-inositol 4,5-bisphosphate <=> D-myo-Inositol 1,4,5-trisphosphate. 1-Phosphatidyl-D-myo-inositol 4,5-bisphosphate + H2O <=> D-myo-Inositol 1,4,5-trisphosphate + 1,2-Diacyl-sn-glycerol (R03435, EC 3.1.4.11). Catalysed by phosphatidylinositol phospholipase C, delta: CONPUDRAFT_131189, CONPUDRAFT_138951.
Step 4: D-myo-Inositol 1,4,5-trisphosphate <=> 1D-myo-Inositol 1,3,4,5-tetrakisphosphate. Reaction R03433. No gene is listed for this step.

Reaction sequence 75 (genes listed for only part of it)
Step 1: D-Galacturonate <=> L-Galactonate. L-Galactonate + NADP+ <=> D-Galacturonate + NADPH + H+ (R07676, EC 1.1.1.-). Catalysed by D-galacturonate reductase: CONPUDRAFT_161286. Alternatively: L-Galactonate + NAD+ <=> D-Galacturonate + NADH + H+ (R10565, EC 1.1.1.-). Catalysed by D-galacturonate reductase: CONPUDRAFT_161286.
Step 2: L-Galactonate <=> 2-Dehydro-3-deoxy-L-galactonate. Reaction R10532. No gene is listed for this step.
Step 3: 2-Dehydro-3-deoxy-L-galactonate <=> L-Glyceraldehyde. Reaction R10550. No gene is listed for this step.
Step 4: L-Glyceraldehyde <=> Glycerol. L-Glyceraldehyde + NADPH + H+ <=> Glycerol + NADP+ (R10563, EC 1.1.1.372). Catalysed by L-glyceraldehyde reductase: CONPUDRAFT_82716.

Reaction sequence 76 (genes listed for only part of it)
Step 1: sn-Glycerol 3-phosphate <=> 1-Acyl-sn-glycerol 3-phosphate. sn-Glycerol 3-phosphate + Acyl-CoA <=> 1-Acyl-sn-glycerol 3-phosphate + CoA (R00851, EC 2.3.1.15). Catalysed by glycerol-3-phosphate O-acyltransferase / dihydroxyacetone phosphate acyltransferase: CONPUDRAFT_159004, CONPUDRAFT_164054, CONPUDRAFT_48057, CONPUDRAFT_81412.
Step 2: 1-Acyl-sn-glycerol 3-phosphate <=> Phosphatidate. Phosphatidate + CoA <=> 1-Acyl-sn-glycerol 3-phosphate + Acyl-CoA (R02241, EC 2.3.1.51). Catalysed by lysophosphatidate acyltransferase: CONPUDRAFT_84866; lysophospholipid acyltransferase: CONPUDRAFT_103058.
Step 3: Phosphatidate <=> 1,2-Diacyl-sn-glycerol. Phosphatidate + H2O <=> 1,2-Diacyl-sn-glycerol + Orthophosphate (R02239, EC 3.1.3.4). Catalysed by phosphatidate phosphatase LPIN: CONPUDRAFT_168898.
Step 4: 1,2-Diacyl-sn-glycerol <=> Triacylglycerol. Reaction R02251. No gene is listed for this step.

Reaction sequence 77 (genes listed for only part of it)
Step 1: GTP <=> (8S)-3',8-Cyclo-7,8-dihydroguanosine 5'-triphosphate. Reaction R09394. No gene is listed for this step.
Step 2: (8S)-3',8-Cyclo-7,8-dihydroguanosine 5'-triphosphate <=> Precursor Z. Reaction R11372. No gene is listed for this step.
Step 3: Precursor Z <=> Molybdopterin. Precursor Z + 2 Thiocarboxy-[sulfur-carrier protein] <=> Molybdopterin + 2 Sulfur-carrier protein (R09395, EC 2.8.1.12). Catalysed by molybdopterin synthase catalytic subunit: CONPUDRAFT_46788.
Step 4: Molybdopterin <=> Adenylated molybdopterin. ATP + Molybdopterin <=> Diphosphate + Adenylated molybdopterin (R09726, EC 2.7.7.75). Catalysed by gephyrin: CONPUDRAFT_84906.
Step 5: Adenylated molybdopterin <=> Molybdoenzyme molybdenum cofactor. Adenylated molybdopterin + Molybdate <=> Molybdoenzyme molybdenum cofactor + AMP + H2O (R09735, EC 2.10.1.1). Catalysed by gephyrin: CONPUDRAFT_84906.

Reaction sequence 78 (genes listed for only part of it)
Step 1: Betaine <=> N,N-Dimethylglycine. Reaction R13016. No gene is listed for this step.
Step 2: N,N-Dimethylglycine <=> Sarcosine. Reaction R01564 or R01565 or R13028. No gene is listed for this step.
Step 3: Sarcosine <=> Glycine. Sarcosine + H2O + Oxygen <=> Glycine + Formaldehyde + Hydrogen peroxide (R00610, EC 1.5.3.1). Catalysed by sarcosine oxidase / L-pipecolate oxidase: CONPUDRAFT_105792, CONPUDRAFT_67585.
Step 4: Glycine <=> L-Serine. Reaction R00945 (CONPUDRAFT_84283), as in step 1 of reaction sequence 16.
Step 5: L-Serine <=> Pyruvate. L-Serine <=> Pyruvate + Ammonia (R00220, EC 4.3.1.17, 4.3.1.19). Catalysed by threonine dehydratase: CONPUDRAFT_121862; L-serine/L-threonine ammonia-lyase: CONPUDRAFT_117998.

Reaction sequence 79 (genes listed for only part of it)
Step 1: GMP <=> Guanosine. GMP + H2O <=> Guanosine + Orthophosphate (R01227, EC 3.1.3.5). Catalysed by 5'-nucleotidase: CONPUDRAFT_118164, CONPUDRAFT_122310.
Step 2: Guanosine <=> Guanine. Guanosine + Orthophosphate <=> Guanine + alpha-D-Ribose 1-phosphate (R02147, EC 2.4.2.1). Catalysed by purine-nucleoside phosphorylase: CONPUDRAFT_106332.
Step 3: Guanine <=> Xanthine. Guanine + H2O <=> Xanthine + Ammonia (R01676, EC 3.5.4.3). Catalysed by guanine deaminase: CONPUDRAFT_117255, CONPUDRAFT_153533.
Step 4: Xanthine <=> Urate. Reaction R02103 or R02107. No gene is listed for this step.

Reaction sequence 80 (genes listed for only part of it)
Step 1: C22970 <=> C22971. C22970 + H2O <=> C22971 + Hexadecanoic acid (R13398, EC 3.-.-.-). Catalysed by GPI inositol-deacylase: CONPUDRAFT_139690.
Step 2: C22971 <=> C22963. C22971 + H2O <=> C22963 + Ethanolamine phosphate (R13399, EC 3.1.-.-). Catalysed by ethanolamine phosphate phosphodiesterase: CONPUDRAFT_101270, CONPUDRAFT_142896.
Step 3: C22963 <=> C22964. C22963 + H2O <=> C22964 + Unsaturated fatty acid (R13394, EC 3.1.1.-). Catalysed by post-GPI attachment to proteins factor 3: CONPUDRAFT_47788.
Step 4: C22964 <=> C22965. Reaction R13396. No gene is listed for this step.

Reaction sequence 81 (genes listed for only part of it)
Step 1: 3-Phospho-D-glycerate <=> 3-Phosphonooxypyruvate. 3-Phospho-D-glycerate + NAD+ <=> 3-Phosphonooxypyruvate + NADH + H+ (R01513, EC 1.1.1.95). Catalysed by D-3-phosphoglycerate dehydrogenase / 2-oxoglutarate reductase: CONPUDRAFT_79016.
Step 2: 3-Phosphonooxypyruvate <=> O-Phospho-L-serine. O-Phospho-L-serine + 2-Oxoglutarate <=> 3-Phosphonooxypyruvate + L-Glutamate (R04173, EC 2.6.1.52). Catalysed by phosphoserine aminotransferase: CONPUDRAFT_117500.
Step 3: O-Phospho-L-serine <=> L-Serine. Reaction R00582. No gene is listed for this step.

Reaction sequence 82 (genes listed for only part of it)
Step 1: 1D-myo-Inositol 1,3,4-trisphosphate <=> 1D-myo-Inositol 1,3,4,6-tetrakisphosphate. Reaction R03429. No gene is listed for this step.
Step 2: 1D-myo-Inositol 1,3,4,6-tetrakisphosphate <=> 1D-myo-Inositol 1,3,4,5,6-pentakisphosphate. ATP + 1D-myo-Inositol 1,3,4,6-tetrakisphosphate <=> ADP + 1D-myo-Inositol 1,3,4,5,6-pentakisphosphate (R03478, EC 2.7.1.140). Catalysed by inositol-polyphosphate multikinase: CONPUDRAFT_150480.
Step 3: 1D-myo-Inositol 1,3,4,5,6-pentakisphosphate <=> Phytic acid. Phytic acid + ADP <=> 1D-myo-Inositol 1,3,4,5,6-pentakisphosphate + ATP (R05202, EC 2.7.1.158). Catalysed by inositol-pentakisphosphate 2-kinase: CONPUDRAFT_134729.

Reaction sequence 83 (genes listed for only part of it)
Step 1: L-Tyrosine <=> 3,4-Dihydroxy-L-phenylalanine. L-Tyrosine + Oxygen <=> 3,4-Dihydroxy-L-phenylalanine + H2O (R00731, EC 1.14.18.1). Catalysed by tyrosinase: CONPUDRAFT_159604.
Step 2: 3,4-Dihydroxy-L-phenylalanine <=> Dopamine. 3,4-Dihydroxy-L-phenylalanine <=> Dopamine + CO2 (R02080, EC 4.1.1.28). Catalysed by aromatic-L-amino-acid/L-tryptophan decarboxylase: CONPUDRAFT_144722.
Step 3: Dopamine <=> L-Noradrenaline. Reaction R02535. No gene is listed for this step.
Step 4: L-Noradrenaline <=> L-Adrenaline. Reaction R02533. No gene is listed for this step.

Reaction sequence 84
Step 1: L-Glutamate <=> gamma-L-Glutamyl-L-cysteine. ATP + L-Glutamate + L-Cysteine <=> ADP + Orthophosphate + gamma-L-Glutamyl-L-cysteine (R00894, EC 6.3.2.2). Catalysed by glutamate---cysteine ligase catalytic subunit: CONPUDRAFT_101628.
Step 2: gamma-L-Glutamyl-L-cysteine <=> Glutathione. ATP + gamma-L-Glutamyl-L-cysteine + Glycine <=> ADP + Orthophosphate + Glutathione (R00497, EC 6.3.2.3). Catalysed by glutathione synthase: CONPUDRAFT_104990.

Reaction sequence 85 (genes listed for only part of it)
Step 1: D-Galactose <=> alpha-D-Galactose (R10619, EC 5.1.3.3). Catalysed by aldose 1-epimerase: CONPUDRAFT_143749, CONPUDRAFT_80856.
Step 2: alpha-D-Galactose <=> alpha-D-Galactose 1-phosphate. Reaction R01092. No gene is listed for this step.
Step 3: alpha-D-Galactose 1-phosphate + UDP-glucose <=> UDP-alpha-D-galactose + D-Glucose 1-phosphate. UDP-glucose + alpha-D-Galactose 1-phosphate <=> D-Glucose 1-phosphate + UDP-alpha-D-galactose (R00955, EC 2.7.7.12). Catalysed by UDPglucose--hexose-1-phosphate uridylyltransferase: CONPUDRAFT_135103.
Step 4: UDP-alpha-D-galactose <=> UDP-glucose. Reaction R00291. No gene is listed for this step.

Reaction sequence 86 (genes listed for only part of it)
Step 1: Nitrate <=> Nitrite. Nitrite + NAD+ + H2O <=> Nitrate + NADH + H+ (R00794, EC 1.7.1.1, 1.7.1.2). Catalysed by nitrate reductase (NAD(P)H): CONPUDRAFT_47108. Alternatively: Nitrite + NADP+ + H2O <=> Nitrate + NADPH + H+ (R00796, EC 1.7.1.2, 1.7.1.3). Catalysed by nitrate reductase (NAD(P)H): CONPUDRAFT_47108.
Step 2: Nitrite <=> Ammonia. Reaction R00790 or R00787 or R00789. No gene is listed for this step.

Reaction sequence 87 (genes listed for only part of it)
Step 1: Pectin <=> Pectate. Reaction R02362. No gene is listed for this step.
Step 2: Pectate <=> Digalacturonate. Pectate + H2O <=> Digalacturonate + Pectate (R02360, EC 3.2.1.15). Catalysed by polygalacturonase: CONPUDRAFT_125484, CONPUDRAFT_157194, CONPUDRAFT_157198, CONPUDRAFT_75768.
Step 3: Digalacturonate <=> D-Galacturonate. Digalacturonate + H2O <=> 2 D-Galacturonate (R07413, EC 3.2.1.67). Catalysed by galacturan 1,4-alpha-galacturonidase: CONPUDRAFT_133182, CONPUDRAFT_150599, CONPUDRAFT_154318, CONPUDRAFT_160208, CONPUDRAFT_161965, CONPUDRAFT_180594, CONPUDRAFT_180601.

Reaction sequence 88 (genes listed for only part of it)
Step 1: Choline <=> Choline phosphate. ATP + Choline <=> ADP + Choline phosphate (R01021, EC 2.7.1.32). Catalysed by choline kinase: CONPUDRAFT_133874.
Step 2: Choline phosphate <=> CDP-choline. CTP + Choline phosphate <=> Diphosphate + CDP-choline (R01890, EC 2.7.7.15). Catalysed by choline-phosphate cytidylyltransferase: CONPUDRAFT_146522, CONPUDRAFT_83508.
Step 3: CDP-choline <=> Phosphatidylcholine. Reaction R01321. No gene is listed for this step.

Further reactions
  (25R)-3alpha,7alpha,12alpha-Trihydroxy-5beta-cholestan-26-oyl-CoA <=> (25S)-3alpha,7alpha,12alpha-Trihydroxy-5beta-cholestan-26-oyl-CoA (R08734, EC 5.1.99.4). Catalysed by alpha-methylacyl-CoA racemase: CONPUDRAFT_80560.
  3alpha,7alpha,12alpha-Trihydroxy-5beta-24-oxocholestanoyl-CoA <=> Choloyl-CoA. Propanoyl-CoA + Choloyl-CoA <=> CoA + 3alpha,7alpha,12alpha-Trihydroxy-5beta-24-oxocholestanoyl-CoA (R03719, EC 2.3.1.176). Catalysed by sterol carrier protein 2: CONPUDRAFT_114429.
  (25R)-3alpha,7alpha-Dihydroxy-5beta-cholestanoyl-CoA <=> (25S)-3alpha,7alpha-Dihydroxy-5beta-cholestanoyl-CoA (R08739, EC 5.1.99.4). Catalysed by alpha-methylacyl-CoA racemase: CONPUDRAFT_80560.
  3alpha,7alpha-Dihydroxy-5beta-24-oxocholestanoyl-CoA <=> Chenodeoxycholoyl-CoA. Propanoyl-CoA + Chenodeoxycholoyl-CoA <=> CoA + 3alpha,7alpha-Dihydroxy-5beta-24-oxocholestanoyl-CoA (R04811, EC 2.3.1.176). Catalysed by sterol carrier protein 2: CONPUDRAFT_114429.
  Cycloartenol <=> 24-Methylidenecycloartanol. Cycloartenol + S-Adenosyl-L-methionine <=> 24-Methylidenecycloartanol + S-Adenosyl-L-homocysteine (R07481, EC 2.1.1.41). Catalysed by sterol 24-C-methyltransferase: CONPUDRAFT_138796.
  Obtusifoliol <=> 4alpha-Methyl-5alpha-ergosta-8,14,24(28)-trien-3beta-ol. Obtusifoliol + 3 [Reduced NADPH---hemoprotein reductase] + 3 Oxygen <=> 4alpha-Methyl-5alpha-ergosta-8,14,24(28)-trien-3beta-ol + Formate + 3 [Oxidized NADPH---hemoprotein reductase] + 4 H2O (R05731, EC 1.14.14.154). Catalysed by sterol 14alpha-demethylase: CONPUDRAFT_119932, CONPUDRAFT_155370.
  4alpha-Methyl-5alpha-ergosta-8,14,24(28)-trien-3beta-ol <=> 4alpha-Methylfecosterol. 4alpha-Methyl-5alpha-ergosta-8,14,24(28)-trien-3beta-ol + NADPH + H+ <=> 4alpha-Methylfecosterol + NADP+ (R07483, EC 1.3.1.70). Catalysed by Delta14-sterol reductase: CONPUDRAFT_146424.
  Delta7-Avenasterol <=> 5-Dehydroavenasterol. Delta7-Avenasterol + 2 Ferrocytochrome b5 + Oxygen + 2 H+ <=> 5-Dehydroavenasterol + 2 Ferricytochrome b5 + 2 H2O (R07486, EC 1.14.19.20). Catalysed by Delta7-sterol 5-desaturase: CONPUDRAFT_135618, CONPUDRAFT_159631, CONPUDRAFT_84469.
  Acetyl-CoA <=> Malonyl-CoA. ATP + Acetyl-CoA + HCO3- <=> ADP + Orthophosphate + Malonyl-CoA (R00742, EC 6.4.1.2). Catalysed by acetyl-CoA carboxylase / biotin carboxylase 1: CONPUDRAFT_83548.
  3-Oxopropanoate <=> 3-Hydroxypropanoate. 3-Hydroxypropanoate + NADP+ <=> 3-Oxopropanoate + NADPH + H+ (R09289, EC 1.1.1.-). Catalysed by 3-hydroxy acid dehydrogenase / malonic semialdehyde reductase: CONPUDRAFT_79879.
  (3S)-Citramalyl-CoA <=> Acetyl-CoA + Pyruvate (R00237, EC 4.1.3.25). Catalysed by (S)-citramalyl-CoA lyase: CONPUDRAFT_73078.
  Lathosterol <=> 7-Dehydrocholesterol. Lathosterol + 2 Ferrocytochrome b5 + Oxygen + 2 H+ <=> 7-Dehydrocholesterol + 2 Ferricytochrome b5 + 2 H2O (R07215, EC 1.14.19.20). Catalysed by Delta7-sterol 5-desaturase: CONPUDRAFT_135618, CONPUDRAFT_159631, CONPUDRAFT_84469.
  OPC8-CoA <=> trans-2-Enoyl-OPC8-CoA. OPC8-CoA + FAD <=> trans-2-Enoyl-OPC8-CoA + FADH2 (R07888, EC 1.3.3.6). Catalysed by acyl-CoA oxidase: CONPUDRAFT_111710, CONPUDRAFT_130286, CONPUDRAFT_137955.
  3-Oxo-OPC8-CoA <=> OPC6-CoA. OPC6-CoA + Acetyl-CoA <=> CoA + 3-Oxo-OPC8-CoA (R07891, EC 2.3.1.16). Catalysed by acetyl-CoA acyltransferase 1: CONPUDRAFT_115658, CONPUDRAFT_138184, CONPUDRAFT_45957.
  OPC6-CoA <=> trans-2-Enoyl-OPC6-CoA. OPC6-CoA + FAD <=> trans-2-Enoyl-OPC6-CoA + FADH2 (R07892, EC 1.3.3.6). Catalysed by acyl-CoA oxidase: CONPUDRAFT_111710, CONPUDRAFT_130286, CONPUDRAFT_137955.
  3-Oxo-OPC6-CoA <=> OPC4-CoA. OPC4-CoA + Acetyl-CoA <=> CoA + 3-Oxo-OPC6-CoA (R07895, EC 2.3.1.16). Catalysed by acetyl-CoA acyltransferase 1: CONPUDRAFT_115658, CONPUDRAFT_138184, CONPUDRAFT_45957.
  OPC4-CoA <=> trans-2-Enoyl-OPC4-CoA. OPC4-CoA + FAD <=> trans-2-Enoyl-OPC4-CoA + FADH2 (R07896, EC 1.3.3.6). Catalysed by acyl-CoA oxidase: CONPUDRAFT_111710, CONPUDRAFT_130286, CONPUDRAFT_137955.
  3-Oxo-OPC4-CoA <=> (+)-7-Isojasmonic acid CoA. (+)-7-Isojasmonic acid CoA + Acetyl-CoA <=> CoA + 3-Oxo-OPC4-CoA (R07899, EC 2.3.1.16). Catalysed by acetyl-CoA acyltransferase 1: CONPUDRAFT_115658, CONPUDRAFT_138184, CONPUDRAFT_45957.
  L-Phenylalanine <=> trans-Cinnamate. L-Phenylalanine <=> trans-Cinnamate + Ammonia (R00697, EC 4.3.1.24). Catalysed by phenylalanine ammonia-lyase: CONPUDRAFT_125534.
  4-Coumarate <=> p-Coumaroyl-CoA. ATP + 4-Coumarate + CoA <=> AMP + Diphosphate + p-Coumaroyl-CoA (R01616, EC 6.2.1.12). Catalysed by 4-coumarate--CoA ligase: CONPUDRAFT_124400, CONPUDRAFT_124412, CONPUDRAFT_125657, CONPUDRAFT_135419, CONPUDRAFT_165502.
  Pyruvate <=> Oxaloacetate. ATP + Pyruvate + HCO3- <=> ADP + Orthophosphate + Oxaloacetate (R00344, EC 6.4.1.1). Catalysed by pyruvate carboxylase: CONPUDRAFT_91456.
  Citrate <=> Acetyl-CoA. ATP + Citrate + CoA <=> ADP + Orthophosphate + Acetyl-CoA + Oxaloacetate (R00352, EC 2.3.3.8). Catalysed by ATP citrate (pro-S)-lyase: CONPUDRAFT_84485.
  D-Erythrose 4-phosphate + Glycerone phosphate <=> Sedoheptulose 1,7-bisphosphate. Sedoheptulose 1,7-bisphosphate <=> Glycerone phosphate + D-Erythrose 4-phosphate (R01829, EC 4.1.2.13). Catalysed by fructose-bisphosphate aldolase, class I: CONPUDRAFT_104100; fructose-bisphosphate aldolase, class II: CONPUDRAFT_81573.
  Dolichyl phosphate D-mannose + [Protein]-L-serine <=> (Man)1 (Ser/Thr)1. Dolichyl phosphate D-mannose + [Protein]-L-serine <=> Dolichyl phosphate + G13027 (R07620, EC 2.4.1.109). Catalysed by dolichyl-phosphate-mannose-protein mannosyltransferase: CONPUDRAFT_122271, CONPUDRAFT_83607, CONPUDRAFT_97018.
  5-Oxopentanoate <=> Glutarate. 5-Oxopentanoate + NAD+ + H2O <=> Glutarate + NADH + H+ (R02401, EC 1.2.1.20). Catalysed by succinate-semialdehyde dehydrogenase / glutarate-semialdehyde dehydrogenase: CONPUDRAFT_168828.
  L-Glutamate <=> L-Glutamyl-tRNA(Glu). tRNA(Glu) + L-Glutamate + ATP <=> L-Glutamyl-tRNA(Glu) + Diphosphate + AMP (R05578, EC 6.1.1.17). Catalysed by glutamyl-tRNA synthetase: CONPUDRAFT_114149, CONPUDRAFT_117132.
  3-Ketoglutaryl-[acp] methyl ester <=> 3-Hydroxyglutaryl-[acp] methyl ester. 3-Ketoglutaryl-[acp] methyl ester + NADPH + H+ <=> 3-Hydroxyglutaryl-[acp] methyl ester + NADP+ (R10116, EC 1.1.1.100). Catalysed by 3-oxoacyl-[acyl-carrier protein] reductase: CONPUDRAFT_140781.
  3-Ketopimeloyl-[acp] methyl ester <=> 3-Hydroxypimeloyl-[acp] methyl ester. 3-Ketopimeloyl-[acp] methyl ester + NADPH + H+ <=> 3-Hydroxypimeloyl-[acp] methyl ester + NADP+ (R10120, EC 1.1.1.100). Catalysed by 3-oxoacyl-[acyl-carrier protein] reductase: CONPUDRAFT_140781.
  Uridine <=> alpha-D-Ribose 1-phosphate. Uridine + Orthophosphate <=> Uracil + alpha-D-Ribose 1-phosphate (R01876, EC 2.4.2.3). Catalysed by uridine phosphorylase: CONPUDRAFT_111585.
  5-Methoxy-2-methyl-3-(all-trans-polyprenyl)benzene-1,4-diol <=> 3-Demethylubiquinol. 5-Methoxy-2-methyl-3-(all-trans-polyprenyl)benzene-1,4-diol + Reduced acceptor + Oxygen <=> 3-Demethylubiquinol + Acceptor + H2O (R12067, EC 1.14.99.60). Catalysed by 3-demethoxyubiquinol 3-hydroxylase: CONPUDRAFT_79938.
  Xylitol <=> D-Xylulose. Xylitol + NAD+ <=> D-Xylulose + NADH + H+ (R01896, EC 1.1.1.14, 1.1.1.9). Catalysed by L-iditol 2-dehydrogenase: CONPUDRAFT_128101; D-xylulose reductase: CONPUDRAFT_137211, CONPUDRAFT_81649.
  D-Xylulose <=> D-Xylulose 5-phosphate. ATP + D-Xylulose <=> ADP + D-Xylulose 5-phosphate (R01639, EC 2.7.1.17). Catalysed by xylulokinase: CONPUDRAFT_133258, CONPUDRAFT_167088.
  (GlcA)2 (GlcNAc)2 (S)2 <=> (GlcA)2 (GlcNAc)1 (S)2. G13038 + H2O <=> G13039 + N-Acetyl-D-glucosamine (R07816, EC 3.2.1.50). Catalysed by alpha-N-acetylglucosaminidase: CONPUDRAFT_108766, CONPUDRAFT_133364.
  5-Carboxy-2-pentenoyl-CoA <=> (3S)-3-Hydroxyadipyl-CoA. 5-Carboxy-2-pentenoyl-CoA + H2O <=> (3S)-3-Hydroxyadipyl-CoA (R06942, EC 4.2.1.17). Catalysed by enoyl-CoA hydratase: CONPUDRAFT_135940.
  (3S)-3-Hydroxyadipyl-CoA <=> 3-Oxoadipyl-CoA. (3S)-3-Hydroxyadipyl-CoA + NAD+ <=> 3-Oxoadipyl-CoA + NADH + H+ (R06941, EC 1.1.1.157). Catalysed by 3-hydroxybutyryl-CoA dehydrogenase: CONPUDRAFT_73597.
  Oxaloacetate + Propanoyl-CoA <=> 2-Methylcitrate. 2-Methylcitrate + CoA <=> Propanoyl-CoA + Oxaloacetate + H2O (R00931, EC 2.3.3.5). Catalysed by 2-methylcitrate synthase: CONPUDRAFT_79711.
  2-Methylcitrate <=> (Z)-But-2-ene-1,2,3-tricarboxylate. 2-Methylcitrate <=> (Z)-But-2-ene-1,2,3-tricarboxylate + H2O (R04424, EC 4.2.1.79). Catalysed by 2-methylcitrate dehydratase: CONPUDRAFT_81230.
  (2S,3R)-3-Hydroxybutane-1,2,3-tricarboxylate <=> Succinate. (2S,3R)-3-Hydroxybutane-1,2,3-tricarboxylate <=> Pyruvate + Succinate (R00409, EC 4.1.3.30). Catalysed by isocitrate/methylisocitrate lyase: CONPUDRAFT_165175, CONPUDRAFT_79289.
  D-Fructose 6-phosphate <=> D-Mannose 6-phosphate. D-Mannose 6-phosphate <=> D-Fructose 6-phosphate (R00772, EC 5.3.1.8). Catalysed by mannose-6-phosphate isomerase: CONPUDRAFT_133260, CONPUDRAFT_164271.
  Oxaloacetate <=> L-Aspartate. L-Aspartate + 2-Oxoglutarate <=> Oxaloacetate + L-Glutamate (R00355, EC 2.6.1.1). Catalysed by aspartate aminotransferase, cytoplasmic: CONPUDRAFT_117448; aspartate aminotransferase, mitochondrial: CONPUDRAFT_78940.
  Pyruvate <=> L-Alanine. L-Alanine + 2-Oxoglutarate <=> Pyruvate + L-Glutamate (R00258, EC 2.6.1.2). Catalysed by alanine transaminase: CONPUDRAFT_83126.
  Acetate <=> Acetyl-CoA. ATP + Acetate + CoA <=> AMP + Diphosphate + Acetyl-CoA (R00235, EC 6.2.1.1). Catalysed by acetyl-CoA synthetase: CONPUDRAFT_57994.
  2-Amino-3-carboxymuconate semialdehyde <=> 2-Aminomuconate semialdehyde. 2-Amino-3-carboxymuconate semialdehyde <=> 2-Aminomuconate semialdehyde + CO2 (R04323, EC 4.1.1.45). Catalysed by aminocarboxymuconate-semialdehyde decarboxylase: CONPUDRAFT_123202.
  2-Oxo-3-hydroxy-4-phosphobutanoate <=> O-Phospho-4-hydroxy-L-threonine. O-Phospho-4-hydroxy-L-threonine + 2-Oxoglutarate <=> 2-Oxo-3-hydroxy-4-phosphobutanoate + L-Glutamate (R05085, EC 2.6.1.52). Catalysed by phosphoserine aminotransferase: CONPUDRAFT_117500.
  Pyridoxine phosphate <=> Pyridoxal phosphate. Pyridoxine phosphate + Oxygen <=> Hydrogen peroxide + Pyridoxal phosphate (R00278, EC 1.4.3.5). Catalysed by pyridoxamine 5'-phosphate oxidase: CONPUDRAFT_79395.
  D-Galactonate <=> 2-Dehydro-3-deoxy-D-galactonate. D-Galactonate <=> 2-Dehydro-3-deoxy-D-galactonate + H2O (R03033, EC 4.2.1.6). Catalysed by galactonate dehydratase: CONPUDRAFT_83855.
  L-Tryptophan <=> Tryptamine. L-Tryptophan <=> Tryptamine + CO2 (R00685, EC 4.1.1.105, 4.1.1.28). Catalysed by aromatic-L-amino-acid/L-tryptophan decarboxylase: CONPUDRAFT_144722.
  2-trans,6-trans-Farnesal <=> Farnesoic acid. 2-trans,6-trans-Farnesal + NAD+ + H2O <=> Farnesoic acid + NADH + H+ (R08146, EC 1.2.1.3). Catalysed by aldehyde dehydrogenase (NAD+): CONPUDRAFT_112026, CONPUDRAFT_130377, CONPUDRAFT_61169, CONPUDRAFT_67148, CONPUDRAFT_81879, CONPUDRAFT_83133, CONPUDRAFT_83137, CONPUDRAFT_84755, CONPUDRAFT_85182, CONPUDRAFT_85744.
  L-Threonine <=> 2-Oxobutanoate. L-Threonine <=> 2-Oxobutanoate + Ammonia (R00996, EC 4.3.1.19). Catalysed by threonine dehydratase: CONPUDRAFT_121862; L-serine/L-threonine ammonia-lyase: CONPUDRAFT_117998.
  (Gal)1 (GlcNAc)2 (S)1 <=> (Gal)1 (GlcNAc)1 (S)1. G13074 + H2O <=> G01391 + N-Acetyl-D-glucosamine (R07809, EC 3.2.1.52). Catalysed by hexosaminidase: CONPUDRAFT_124607, CONPUDRAFT_154030, CONPUDRAFT_167936, CONPUDRAFT_56458.
  (Gal)1 (GlcNAc)2 (S)2 <=> (Gal)1 (GlcNAc)1 (S)1. G13073 + H2O <=> G01391 + N-Acetyl-D-glucosamine 6-sulfate (R07810, EC 3.2.1.52). Catalysed by hexosaminidase: CONPUDRAFT_124607, CONPUDRAFT_154030, CONPUDRAFT_167936, CONPUDRAFT_56458.
  L-Cystathionine <=> L-Cysteine. L-Cystathionine + H2O <=> L-Cysteine + Ammonia + 2-Oxobutanoate (R01001, EC 4.4.1.1). Catalysed by cystathionine gamma-lyase: CONPUDRAFT_139306.
  L-Tyrosine <=> Tyramine. L-Tyrosine <=> Tyramine + CO2 (R00736, EC 4.1.1.28). Catalysed by aromatic-L-amino-acid/L-tryptophan decarboxylase: CONPUDRAFT_144722.
  Ammonia <=> L-Glutamine. ATP + L-Glutamate + Ammonia <=> ADP + Orthophosphate + L-Glutamine (R00253, EC 6.3.1.2). Catalysed by glutamine synthetase: CONPUDRAFT_49015, CONPUDRAFT_81667.
  (2R)-3-Sulfolactate <=> 3-Sulfopyruvate. (2R)-3-Sulfolactate + NAD+ <=> 3-Sulfopyruvate + NADH + H+ (R07136, EC 1.1.1.37). Catalysed by malate dehydrogenase: CONPUDRAFT_136560, CONPUDRAFT_157993.
  4-Maleylacetoacetate <=> 4-Fumarylacetoacetate (R03181, EC 5.2.1.2). Catalysed by maleylacetoacetate isomerase: CONPUDRAFT_108877.
  O-Phospho-L-homoserine <=> L-Threonine. O-Phospho-L-homoserine + H2O <=> L-Threonine + Orthophosphate (R01466, EC 4.2.3.1). Catalysed by threonine synthase: CONPUDRAFT_83063.
  8-Amino-7-(carboxyamino)nonanoate <=> Dethiobiotin. 8-Amino-7-(carboxyamino)nonanoate + ATP <=> Dethiobiotin + ADP + Orthophosphate (R12934, EC 6.3.3.3). Catalysed by bifunctional dethiobiotin synthetase / spermidine---8-amino-7-oxononanoate transaminase: CONPUDRAFT_100025.
  N-Acetyl-alpha-D-galactosamine 1-phosphate <=> UDP-N-acetyl-D-galactosamine. UTP + N-Acetyl-alpha-D-galactosamine 1-phosphate <=> Diphosphate + UDP-N-acetyl-D-galactosamine (R10183, EC 2.7.7.83). Catalysed by UDP-N-acetylglucosamine/UDP-N-acetylgalactosamine diphosphorylase: CONPUDRAFT_141283.
  1D-myo-Inositol 3-phosphate <=> myo-Inositol. 1D-myo-Inositol 3-phosphate + H2O <=> myo-Inositol + Orthophosphate (R01187, EC 3.1.3.25). Catalysed by myo-inositol-1(or 4)-monophosphatase: CONPUDRAFT_116411.
  Glycerone <=> Glycerone phosphate. ATP + Glycerone <=> ADP + Glycerone phosphate (R01011, EC 2.7.1.29). Catalysed by triose/dihydroxyacetone kinase / FAD-AMP lyase (cyclizing): CONPUDRAFT_138892, CONPUDRAFT_83570.
  N4-Acetylaminobutanal <=> 4-Acetamidobutanoate. N4-Acetylaminobutanal + NAD+ + H2O <=> 4-Acetamidobutanoate + NADH + H+ (R05050, EC 1.2.1.3). Catalysed by aldehyde dehydrogenase (NAD+): CONPUDRAFT_112026, CONPUDRAFT_130377, CONPUDRAFT_61169, CONPUDRAFT_67148, CONPUDRAFT_81879, CONPUDRAFT_83133, CONPUDRAFT_83137, CONPUDRAFT_84755, CONPUDRAFT_85182, CONPUDRAFT_85744; aldehyde dehydrogenase family 7 member A1: CONPUDRAFT_106150.
  5-Hydroxy-L-tryptophan <=> Serotonin. 5-Hydroxy-L-tryptophan <=> Serotonin + CO2 (R02701, EC 4.1.1.28). Catalysed by aromatic-L-amino-acid/L-tryptophan decarboxylase: CONPUDRAFT_144722.
  (S)-Malate <=> Pyruvate + CO2. (S)-Malate + NADP+ <=> Pyruvate + CO2 + NADPH + H+ (R00216, EC 1.1.1.40). Catalysed by malate dehydrogenase (oxaloacetate-decarboxylating)(NADP+): CONPUDRAFT_128106, CONPUDRAFT_143917.
  D-erythro-3-Methylmalate <=> 2-Oxobutanoate. 2-Oxobutanoate + CO2 + NADH + H+ <=> D-erythro-3-Methylmalate + NAD+ (R00994, EC 1.1.1.85). Catalysed by 3-isopropylmalate dehydrogenase: CONPUDRAFT_136823.
  [Lipoyl-carrier protein E2]-N6-octanoyl-L-lysine <=> Enzyme N6-(dihydrolipoyl)lysine. [Lipoyl-carrier protein E2]-N6-octanoyl-L-lysine + [Fe-S] cluster scaffold protein carrying a [4Fe-4S]2+ cluster + 2 S-Adenosyl-L-methionine + 2 Reduced [2Fe-2S] ferredoxin + 8 H+ <=> Enzyme N6-(dihydrolipoyl)lysine + [Fe-S] cluster scaffold protein + 2 Hydrogen sulfide + 4 Fe2+ + 2 L-Methionine + 2 5'-Deoxyadenosine + 2 Oxidized [2Fe-2S] ferredoxin (R12423, EC 2.8.1.8). Catalysed by lipoyl synthase: CONPUDRAFT_95253.
  2,5-Dioxopentanoate <=> 2-Oxoglutarate. 2,5-Dioxopentanoate + NADP+ + H2O <=> 2-Oxoglutarate + NADPH + H+ (R00264, EC 1.2.1.3). Catalysed by aldehyde dehydrogenase (NAD+): CONPUDRAFT_112026, CONPUDRAFT_130377, CONPUDRAFT_61169, CONPUDRAFT_67148, CONPUDRAFT_81879, CONPUDRAFT_83133, CONPUDRAFT_83137, CONPUDRAFT_84755, CONPUDRAFT_85182, CONPUDRAFT_85744.
  5-(2-Hydroxyethyl)-4-methylthiazole <=> 4-Methyl-5-(2-phosphooxyethyl)thiazole. ATP + 5-(2-Hydroxyethyl)-4-methylthiazole <=> ADP + 4-Methyl-5-(2-phosphooxyethyl)thiazole (R04448, EC 2.7.1.50). Catalysed by thiamine-phosphate diphosphorylase / hydroxyethylthiazole kinase: CONPUDRAFT_136170.
  4-Amino-5-hydroxymethyl-2-methylpyrimidine <=> 4-Amino-2-methyl-5-(phosphooxymethyl)pyrimidine. ATP + 4-Amino-5-hydroxymethyl-2-methylpyrimidine <=> ADP + 4-Amino-2-methyl-5-(phosphooxymethyl)pyrimidine (R03471, EC 2.7.1.49). Catalysed by hydroxymethylpyrimidine/phosphomethylpyrimidine kinase / thiaminase: CONPUDRAFT_118575.
  4-Amino-5-hydroxymethyl-2-methylpyrimidine diphosphate + 4-Methyl-5-(2-phosphooxyethyl)thiazole <=> Thiamin monophosphate. 4-Amino-5-hydroxymethyl-2-methylpyrimidine diphosphate + 4-Methyl-5-(2-phosphooxyethyl)thiazole <=> Diphosphate + Thiamin monophosphate (R03223, EC 2.5.1.3). Catalysed by thiamine-phosphate diphosphorylase / hydroxyethylthiazole kinase: CONPUDRAFT_136170.
  Torulene <=> 4'-Apo-beta,psi-caroten-4'-al. Torulene + Oxygen <=> 4'-Apo-beta,psi-caroten-4'-al + 3-Methyl-2-butenal (R09782, EC 1.13.11.59). Catalysed by torulene dioxygenase: CONPUDRAFT_113014.
  Phenylpyruvate <=> L-Phenylalanine. L-Phenylalanine + 2-Oxoglutarate <=> Phenylpyruvate + L-Glutamate (R00694, EC 2.6.1.1, 2.6.1.5, 2.6.1.57, 2.6.1.9). Catalysed by histidinol-phosphate aminotransferase: CONPUDRAFT_157286; aromatic amino acid aminotransferase I / 2-aminoadipate transaminase: CONPUDRAFT_140570; aspartate aminotransferase, cytoplasmic: CONPUDRAFT_117448; aspartate aminotransferase, mitochondrial: CONPUDRAFT_78940.
  CDP-ethanolamine <=> Phosphatidylethanolamine. CDP-ethanolamine + 1,2-Diacyl-sn-glycerol <=> CMP + Phosphatidylethanolamine (R02057, EC 2.7.8.1). Catalysed by ethanolaminephosphotransferase: CONPUDRAFT_96775.
  L-Glutamate 5-semialdehyde <=> L-Glutamate. L-Glutamate 5-semialdehyde + NADP+ + H2O <=> L-Glutamate + NADPH + H+ (R13148, EC 1.2.1.88). Catalysed by 1-pyrroline-5-carboxylate dehydrogenase: CONPUDRAFT_84843.
  UDP-glucuronate <=> UDP-D-xylose. UDP-glucuronate <=> UDP-D-xylose + CO2 (R01384, EC 4.1.1.35). Catalysed by UDP-glucuronate decarboxylase: CONPUDRAFT_81933.
  myo-Inositol <=> D-Glucuronate. myo-Inositol + Oxygen <=> D-Glucuronate + H2O (R01184, EC 1.13.99.1). Catalysed by inositol oxygenase: CONPUDRAFT_167244.
  O-Acetyl-L-serine + Hydrogen sulfide <=> L-Cysteine. O-Acetyl-L-serine + Hydrogen sulfide <=> L-Cysteine + Acetate (R00897, EC 2.5.1.47). Catalysed by cysteine synthase: CONPUDRAFT_101184, CONPUDRAFT_52775; O-acetylhomoserine/O-acetylserine sulfhydrylase: CONPUDRAFT_97588.
  N-Acylsphingosine <=> Glucosylceramide. UDP-glucose + N-Acylsphingosine <=> UDP + Glucosylceramide (R01497, EC 2.4.1.80). Catalysed by ceramide glucosyltransferase: CONPUDRAFT_95836.
  Betaine aldehyde <=> Betaine. Betaine aldehyde + NAD+ + H2O <=> Betaine + NADH + 2 H+ (R02565, EC 1.2.1.8). Catalysed by aldehyde dehydrogenase family 7 member A1: CONPUDRAFT_106150.
  Betaine aldehyde <=> Betaine. Betaine aldehyde + NADP+ + H2O <=> Betaine + NADPH + 2 H+ (R02566, EC 1.2.1.8). Catalysed by aldehyde dehydrogenase family 7 member A1: CONPUDRAFT_106150.
  Hexadecanoic acid <=> Palmitoyl-CoA. ATP + Hexadecanoic acid + CoA <=> AMP + Palmitoyl-CoA + Diphosphate (R01280, EC 6.2.1.3). Catalysed by long-chain-fatty-acid---CoA ligase: CONPUDRAFT_118264, CONPUDRAFT_135048, CONPUDRAFT_84730.

The pathway described above: Metabolic pathways - Coniophora puteana
KEGG pathway cput01100
